Gut microbiome atlas model msp_0126: Reactions with no subsystem (part 2 of 3)
Organism: [Ruminococcus] torques (metagenomic species pangenome msp_0126)
472 reactions.

155. Lysophospholipase L1 (2-acylglycerophosphotidate, n-C18:0) (periplasm), EC 3.1.1.5
   H2O + 1-octadecanoyl-sn-glycerol 3-phosphate → H+ + Glycerol-3-phosphate + ocdca  (cytosol)

156. palmitoyl-glycerol-3-phosphate O-acyltransferase, EC 2.3.1.15
   Glycerol-3-phosphate + Palmitoyl-CoA → CoA + 1-hexadecanoyl-sn-glycerol 3-phosphate  (cytosol)

157. palmitoyl-1-acylglycerol-3-phosphate O-acyltransferase, EC 2.3.1.51
   Palmitoyl-CoA + 1-hexadecanoyl-sn-glycerol 3-phosphate → CoA + 1,2-dihexadecanoyl-sn-glycerol 3-phosphate  (cytosol)

158. isoheptadecanoyl-glycerol-3-phosphate O-acyltransferase, EC 2.3.1.15
   Glycerol-3-phosphate + fa11coa → CoA + 1-isoheptadecanoyl-sn-glycerol 3-phosphate  (cytosol)

159. isoheptadecanoyl-1-acylglycerol-3-phosphate O-acyltransferase, EC 2.3.1.51
   fa11coa + 1-isoheptadecanoyl-sn-glycerol 3-phosphate → CoA + 1,2-diisoheptadecanoyl-sn-glycerol 3-phosphate  (cytosol)

160. anteisoheptadecanoyl-glycerol-3-phosphate O-acyltransferase, EC 2.3.1.15
   Glycerol-3-phosphate + fa12coa → CoA + 1-anteisoheptadecanoyl-sn-glycerol 3-phosphate  (cytosol)

161. anteisoheptadecanoyl-1-acylglycerol-3-phosphate O-acyltransferase, EC 2.3.1.51
   fa12coa + 1-anteisoheptadecanoyl-sn-glycerol 3-phosphate → CoA + 1,2-dianteisoheptadecanoyl-sn-glycerol 3-phosphate  (cytosol)

162. isotetradecanoyl-glycerol-3-phosphate O-acyltransferase, EC 2.3.1.15
   Glycerol-3-phosphate + fa1coa → CoA + 1-isotetradecanoyl-sn-glycerol 3-phosphate  (cytosol)

163. isotetradecanoyl-1-acylglycerol-3-phosphate O-acyltransferase, EC 2.3.1.51
   fa1coa + 1-isotetradecanoyl-sn-glycerol 3-phosphate → CoA + 1,2-diisotetradecanoyl-sn-glycerol 3-phosphate  (cytosol)

164. isopentadecanoyl-glycerol-3-phosphate O-acyltransferase, EC 2.3.1.15
   Glycerol-3-phosphate + fa3coa → CoA + 1-isopentadecanoyl-sn-glycerol 3-phosphate  (cytosol)

165. isopentadecanoyl-1-acylglycerol-3-phosphate O-acyltransferase, EC 2.3.1.51
   fa3coa + 1-isopentadecanoyl-sn-glycerol 3-phosphate → CoA + 1,2-diisopentadecanoyl-sn-glycerol 3-phosphate  (cytosol)

166. anteisopentadecanoyl-glycerol-3-phosphate O-acyltransferase, EC 2.3.1.15
   Glycerol-3-phosphate + fa4coa → CoA + 1-anteisopentadecanoyl-sn-glycerol 3-phosphate  (cytosol)

167. anteisopentadecanoyl-1-acylglycerol-3-phosphate O-acyltransferase, EC 2.3.1.51
   fa4coa + 1-anteisopentadecanoyl-sn-glycerol 3-phosphate → CoA + 1,2-dianteisopentadecanoyl-sn-glycerol 3-phosphate  (cytosol)

168. isohexadecanoyl-glycerol-3-phosphate O-acyltransferase, EC 2.3.1.15
   Glycerol-3-phosphate + fa6coa → CoA + 1-isohexadecanoyl-sn-glycerol 3-phosphate  (cytosol)

169. isohexadecanoyl-1-acylglycerol-3-phosphate O-acyltransferase, EC 2.3.1.51
   fa6coa + 1-isohexadecanoyl-sn-glycerol 3-phosphate → CoA + 1,2-diisohexadecanoyl-sn-glycerol 3-phosphate  (cytosol)

170. stearoyl-1-acylglycerol-3-phosphate O-acyltransferase, EC 2.3.1.51
   strcoa + 1-octadecanoyl-sn-glycerol 3-phosphate → CoA + 1,2-dioctadecanoyl-sn-glycerol 3-phosphate  (cytosol)

171. myristoyl-1-acylglycerol-3-phosphate O-acyltransferase, EC 2.3.1.51
   Myristoyl-CoA + 1-tetradecanoyl-sn-glycerol 3-phosphate → CoA + 1,2-ditetradecanoyl-sn-glycerol 3-phosphate  (cytosol)

172. Lysophospholipase L1 (2-acylglycerophosphotidate, n-C14:1) (periplasm), EC 3.1.1.5
   H2O + 1-tetradec-7-enoyl-sn-glycerol 3-phosphate → H+ + Glycerol-3-phosphate + tetradecenoate  (cytosol)

173. 1-tetradecanoyl-sn-glycerol 3-phosphate O-acyltransferase (n-C12:0), EC 2.3.1.51
   Dodecanoyl-ACP + 1-dodecanoyl-sn-glycerol 3-phosphate → ACP + 1,2-didodecanoyl-sn-glycerol 3-phosphate  (cytosol)

174. Lysophospholipase L1 (2-acylglycerophosphotidate, n-C12:0) (periplasm), EC 3.1.1.5
   H2O + 1-dodecanoyl-sn-glycerol 3-phosphate → H+ + Glycerol-3-phosphate + ddca  (cytosol)

175. Glycerone phosphate phosphohydrolase (alkaline optimum), EC 3.1.3.1
   H2O + Glycerone-phosphate → Phosphate + H+ + Glycerone  (cytosol)

176. Dethiobiotin:sulfur sulfurtransferase, EC 2.8.1.6
   2 S + Dethiobiotin → BIOT + H2S  (cytosol)

177. Biotin:apo-[acetyl-CoA:carbondioxide ligase (ADP-forming)] ligase, EC 6.3.4.15
   ATP + H+ + BIOT + Apo-[acetyl-CoA carboxylase] → PPi + AMP + Holo-[acetyl-CoA carboxylase]  (cytosol)

178. sn-Glycero-3-phospho-1-inositol glycerophosphohydrolase, EC 3.1.4.44, 3.1.4.46
   H2O + sn-glycero-3-Phospho-1-inositol → Glycerol-3-phosphate + L-Inositol  (cytosol)

179. 5-Methyltetrahyfrofolate:(acceptor) oxidoreductase, EC 1.5.1.20, 1.7.99.5
   5-10-Methylenetetrahydrofolate + FADH2 ⇌ FAD + 5-Methyltetrahydrofolate  (cytosol)

180. Phenol sulfate sulfohydrolase, EC 3.1.6.1
   H2O + Arylsulfate → Sulfate + H+ + Phenol  (cytosol)

181. S-(5-deoxy-D-ribos-5-yl)-L-homocysteine homocysteine-lyase, EC 4.4.1.21
   H2O + S-Ribosylhomocysteine → D-Ribose + Homocysteine  (cytosol)

182. N-D-ribosylpurine ribohydrolase, EC 3.2.2.1
   H2O + Nebularine ⇌ D-Ribose + Purine  (cytosol)

183. Purine nucleoside:orthophosphate ribosyltransferase, EC 2.4.2.1
   Phosphate + H+ + Nebularine ⇌ Purine + Ribose 1-phosphate  (cytosol)

184. Pyrimidine-nucleoside:orthophosphate alpha-D-ribosyltransferase, EC 2.4.2.2
   Phosphate + N-D-Ribosylpyrimidine ⇌ Pyrimidine + Ribose 1-phosphate  (cytosol)

185. citrate hydro-lyase, EC 4.2.1.3
   Citrate ⇌ Isocitrate  (cytosol)

186. Carbamoyl-phosphate:putrescine carbamoyltransferase, EC 2.1.3.6
   Putrescine + Carbamoylphosphate → Phosphate + 2 H+ + N-Carbamoylputrescine  (cytosol)

187. Lactose 6-phosphate galactohydrolase, EC 3.2.1.23
   H2O + Lactose-6-phosphate → Phosphate + H+ + LACT  (cytosol)

188. Lactose galactohydrolase, EC 3.2.1.108, 3.2.1.23
   H2O + LACT → D-Glucose + Galactose  (cytosol)

189. aldose-1-epimerase, EC 5.1.3.3
   beta D-Galactose ⇌ Galactose  (cytosol)

190. butanoate:NAD+ delta2-oxidoreductase, EC 1.3.1.31
   NADH + H+ + 2-Butenoate → NAD + Butyrate  (cytosol)

191. Dihydrolipoamide:NAD+ oxidoreductase, EC 1.8.1.4
   NAD + Dihydrolipoamide ⇌ NADH + H+ + Lipoamide  (cytosol)

192. Isomaltose 6-alpha-D-glucanohydrolase, EC 3.2.1.10
   H2O + Brachiose → 2 D-Glucose  (cytosol)

193. (R,R)-Tartrate carboxy-lyase, EC 4.1.1.73
   H+ + Tartrate → CO2 + Glycerate  (cytosol)

194. N-Acyl-O-acetylneuraminate O-acetylesterase, EC 3.1.1.53
   H2O + N-Acetyl-O-acetylneuraminate → Acetate + H+ + Neu5Ac  (cytosol)

195. 3-Hydroxy-2-methylpropanoate:NAD+ oxidoreductase, EC 1.1.1.31, 1.1.1.35
   NADH + H+ + 3-Oxo-2-methylpropanoate → NAD + 3-Hydroxyisobutyrate  (cytosol)

196. succinyl-CoA:3-hydroxy-3-methylglutarate CoA-transferase, EC 2.8.3.13
   Succinyl-CoA + Meglutol ⇌ Succinate + HMG-CoA  (cytosol)

197. Pyrimidine-5'-nucleotide phosphoribo(deoxyribo)hydrolase, EC 3.2.2.10
   H2O + Pyrimidine 5'-nucleotide → 3 H+ + ribose-5-phosphate + Pyrimidine  (cytosol)

198. ATP:streptomycin 3''-adenylyltransferase, EC 2.7.7.47
   ATP + Streptomycin → PPi + 3''-Adenylylstreptomycin  (cytosol)

199. Shikimate:NADP+ 5-oxidoreductase, EC 1.1.1.25
   NADPH + H+ + 5-Dehydroshikimate → NADP + Shikimate  (cytosol)

200. Allantoin amidohydrolase, EC 3.5.2.5
   H2O + Allantoin → H+ + Allantoate  (cytosol)

201. allantoate amidohydrolase, EC 3.5.3.9
   2 H2O + 2 H+ + Allantoate → CO2 + 2 NH3 + Ureidoglycolate  (cytosol)

202. 2-Acyl-sn-glycero-3-phosphocholine acylhydrolase, EC 3.1.1.5
   H2O + 3-Lysolecithin → Carboxylic acid + H+ + Glycerophosphocholine  (cytosol)

203. D-O-Phosphoserine phosphohydrolase, EC 3.1.3.3
   H2O + D-O-Phosphoserine → Phosphate + H+ + D-Serine  (cytosol)

204. 2-Propyn-1-al:NAD+ oxidoreductase, EC 1.2.1.3
   H2O + NAD + 2-Propyn-1-al → NADH + 2 H+ + Propynoate  (cytosol)

205. dTDPglucose 4-epimerase, EC 5.1.3.2
   dTDPglucose ⇌ dTDP-galactose  (cytosol)

206. 2-Acetolactate methylmutase, EC 5.4.99.3, 1.1.1.86
   2-Oxo-3-hydroxyisovalerate → ALCTT  (cytosol)

207. 3'-Ribonucleotide phosphohydrolase, EC 3.1.3.6
   H2O + 3'-Ribonucleotide → Phosphate + H+ + Ribonucleoside  (cytosol)

208. (2R,3S)-2,3-dimethylmalate hydro-lyase (dimethylmaleate-forming), EC 4.2.1.85
   (2R,3S)-2,3-Dimethylmalate ⇌ H2O + Dimethylmaleic acid  (cytosol)

209. Nucleoside-2',3'-cyclic-phosphate 3'-nucleotidohydrolase, EC 3.1.4.16
   H2O + 2',3'-Cyclic nucleotide → Nucleoside 3'-phosphate  (cytosol)

210. Galactosylglycerol galactohydrolase, EC 3.2.1.23
   H2O + Galactosylglycerol → Glycerol + Galactose  (cytosol)

211. (S,S)-Butane-2,3-diol:NAD+ oxidoreductase, EC 1.1.1.76
   NAD + (S,S)-2,3-Butanediol ⇌ NADH + H+ + (S)-Acetoin  (cytosol)

212. Digalactosylceramide galactohydrolase, EC 3.2.1.22
   H2O + Digalactosylceramide → Galactose + Cerebroside  (cytosol)

213. N-Acetylmuramoyl-Ala amidohydrolase, EC 3.5.1.28
   H2O + N-Acetylmuramoyl-Ala ⇌ L-Alanine + N-Acetyl-D-muramoate  (cytosol)

214. N-Acetylmuramoyl-Ala amidohydrolase, EC 3.5.1.28
   H2O + N-Acetylmuramoyl-Ala ⇌ L-Alanine + N-Acetylmuramate  (cytosol)

215. Trihexosylceramide N-acetylhexosaminohydrolase, EC 3.2.1.52
   H2O + Globoside → N-Acetyl-D-chondrosamine + Trihexosylceramide  (cytosol)

216. 3-Phospho-D-erythronate hydro-lyase, EC 4.2.1.11
   3-Phospho-D-erythronate ⇌ H2O + Phosphoenol-4-deoxy-3-tetrulosonate  (cytosol)

217. (S)-4-Amino-5-oxopentanoate:NADP+ 5-oxidoreductase, EC 1.2.1.41
   NADP + Phosphate + L-Glutamate1-semialdehyde ⇌ NADPH + L-Glutamyl 1-phosphate  (cytosol)

218. Glycoprotein-N-acetyl-D-glucosaminyl-phospho-D-mannose, EC 3.1.4.45
   H2O + Glycoprotein N-acetyl-D-glucosaminyl-phospho-D-mannose → N-Acetyl-D-glucosamine + Glycoprotein phospho-D-mannose  (cytosol)

219. beta-D-Galactopyranosyl-(13)-N-acetyl-D-hexosamine:phosphate, EC 2.4.1.211
   Phosphate + H+ + Lacto-N-biose ⇌ N-Acetyl-D-glucosamine + D-Galactose 1-phosphate  (cytosol)

220. D-galactose 1-phosphatase, EC 3.1.3.10
   H2O + D-Galactose 1-phosphate → Phosphate + H+ + Galactose  (cytosol)

221. 1-(1-Alkenyl)-sn-glycero-3-phosphocholine acylhydrolase, EC 3.1.1.5
   H2O + 1-Alkenylglycerophosphocholine → H+ + Glycerophosphocholine + Alkenate  (cytosol)

222. UDPgalactose:beta-D-galactosyl-1,4-N-acetyl-D-glucosamine, EC 2.4.1.87
   UDP-galactose + N-Acetyllactosamine ⇌ UDP + alpha-D-Galactosyl-1,3-beta-D-galactosyl-1,4-N-acetyl-D-glucosamine  (cytosol)

223. UDPgalactose:beta-D-galactosyl-beta-1,4-N-acetyl-D-glucosaminyl-, EC 2.4.1.87
   UDP-galactose + beta-D-Galactosyl-beta-1,4-N-acetyl-D-glucosaminylglycopeptide ⇌ UDP + alpha-D-Galactosyl-1,3-D-galactosylbeta-1,4-N-acetyglucosaminyl- glycopeptide  (cytosol)

224. ATP:L-methione S-adenosyltransferase, EC 2.5.1.6
   H2O + ATP + Selenomethionine ⇌ Phosphate + PPi + Se-Adenosylselenomethionine  (cytosol)

225. dTDP-6-deoxy-L-mannose:NADP+ 4-oxidoreductase, EC 1.1.1.133
   NADPH + H+ + GDP-4-oxo-L-rhamnose → NADP + GDP-L-rhamnose  (cytosol)

226. rxn03282, EC 1.1.1.1
   NAD + 5beta-Cholestane-3alpha,7alpha,26-triol ⇌ NADH + H+ + 3alpha,7alpha-Dihydroxy-5beta-cholestan-26-al  (cytosol)

227. 3alpha,7alpha-Dihydroxy-5beta-cholestan-26-al:NAD+ oxidoreductase, EC 1.2.1.3
   H2O + NAD + 3alpha,7alpha-Dihydroxy-5beta-cholestan-26-al → NADH + 2 H+ + 3alpha,7alpha-Dihydroxy-5beta-cholestanate  (cytosol)

228. Selenocystathionine Lysteine-lyase (deaminating), EC 4.4.1.1
   H2O + Selenocystathionine ⇌ NH3 + 2-Oxobutyrate + Selenocysteine  (cytosol)

229. Se-Adenosylselenohomocysteine hydrolase, EC 3.3.1.1
   H2O + Se-Adenosylselenohomocysteine ⇌ Adenosine + Selenohomocysteine  (cytosol)

230. Bilirubin beta-diglucuronide glucuronosohydrolase, EC 3.2.1.31
   2 H2O + 4 H+ + Bilirubin-bisglucuronoside → 2 Glucuronate + D-Urobilinogen  (cytosol)

231. Bilirubin beta-diglucuronide glucuronosohydrolase, EC 1.-.-.-, 3.2.1.31
   2 H2O + 6 H+ + Bilirubin-bisglucuronoside + Donor ⇌ 2 Glucuronate + D-Urobilinogen + Oxidized donor  (cytosol)

232. Undecaprenyl-diphospho-N-acetylmuramoyl-(N-acetylglucosamine)-, EC 6.3.1.2
   ATP + NH3 + Undecaprenyl-diphospho-N-acetylmuramoyl--N-acetylglucosamine-L-ala-D-glu-meso-2-6-diaminopimeloyl-D-ala-D-ala → ADP + Phosphate + H+ + Undecaprenyl-diphospho-N-acetylmuramoyl-(N-acetylglucosamine)-L-alanyl-D-glutaminyl-meso-2,6-diaminopimeloyl-D-alanyl-D-alanine  (cytosol)

233. Gal-beta1->3GalNAc-beta1->4Gal-beta1->4Glc-beta1->1'Cer, EC 3.2.1.23
   H2O + GA1 → Galactose + GA2  (cytosol)

234. beta-D-Galactosyl-1,4-beta-D-glucosylceramide, EC 3.2.1.52
   H2O + GA2 → N-Acetyl-D-chondrosamine + LacCer  (cytosol)

235. Acylneuraminyl hydrolase, EC 3.2.1.18
   H2O + GQ1 → Neu5Ac + GT1b  (cytosol)

236. rxn03467, EC 3.2.1.18
   H2O + GT1b → Neu5Ac + GD1b  (cytosol)

237. Mercaptoethanol:cyanide sulfurtransferase, EC 2.8.1.2
   HCN + Thioglycol ⇌ H+ + Ethanol + Thiocyanate  (cytosol)

238. rxn03548, EC 1.1.1.1
   trans-3-Chloro-2-propene-1-ol → 2 H+ + 3-Chloroallyl aldehyde  (cytosol)

239. ADPglucose:sn-glycerol-3-phosphate 2-beta-D-glucosyltransferase, EC 1.2.1.3
   H2O + 3-Chloroallyl aldehyde → 3 H+ + cis-3-Chloroacrylic acid  (cytosol)

240. rxn03549, EC 1.1.1.1
   cis-3-Chloro-2-propene-1-ol → 2 H+ + 3-Chloroallyl aldehyde  (cytosol)

241. trans-hexaprenyltranstransferase, EC 2.5.1.30
   Isopentenyldiphosphate + all-trans-Hexaprenyl diphosphate → PPi + all-trans-Heptaprenyl diphosphate  (cytosol)

242. (R)-2-Hydroxyacid:NADP+ oxidoreductase, EC 1.1.1.272
   NADP + (S)-3-Sulfolactate ⇌ NADPH + H+ + 3-Sulfopyruvate  (cytosol)

243. nitric oxide, NAD(P)H2:oxygen oxidoreductase, EC 1.14.12.17
   NADH + 2 O2 + 2 NO → NAD + H+ + 2 Nitrate  (cytosol)

244. Nitrite:(acceptor) oxidoreductase, EC 1.7.99.4
   2 H+ + 2 Cytochrome c2+ + Nitrate → H2O + Nitrite + 2 Cytochrome c3+  (cytosol)

245. nitric oxide, NADPH2:oxygen oxidoreductase, EC 1.14.12.17
   NADPH + 2 O2 + 2 NO → NADP + H+ + 2 Nitrate  (cytosol)

246. L-iditol:NAD+ 2-oxidoreductase, EC 1.1.1.14
   NADH + H+ + L-Sorbose → NAD + L-Iditol  (cytosol)

247. CoA:NADP+ oxidoreductase, EC 1.8.1.14
   NADPH + H+ + CoA-disulfide → NADP + 2 CoA  (cytosol)

248. di-trans,poly-cis-decaprenyl-diphosphate:isopentenyl-diphosphate, EC 2.5.1.31
   Isopentenyldiphosphate + all trans Decaprenyl diphosphate → PPi + Bactoprenyl diphosphate  (cytosol)

249. murein polymerizing transglycosylase 2 (three linked units)
   Undecaprenyl-diphospho-N-acetylmuramoyl--N-acetylglucosamine-L-ala-D-glu-meso-2-6-diaminopimeloyl-D-ala-D-ala + two linked disacharide pentapeptide murein units (uncrosslinked, middle of chain) ⇌ Bactoprenyl diphosphate + three linked disacharide pentapeptide murein units (uncrosslinked, middle of chain)  (cytosol)

250. murein crosslinking transpeptidase 1A:(A2pm->D-ala) (periplasm)
   three linked disacharide pentapeptide murein units (uncrosslinked, middle of chain) ⇌ 2 D-Alanine + three disacharide linked murein units (pentapeptide crosslinked tetrapeptide (A2pm->D-ala) tetrapeptide corsslinked tetrapeptide (A2pm->D-ala)) (middle of chain)  (cytosol)

251. murein D,D-carboxypeptidase (murein5px4p) (periplasm), EC 3.4.16.4
   H2O + two disacharide linked murein units, pentapeptide crosslinked tetrapeptide (A2pm->D-ala) (middle of chain) ⇌ D-Alanine + two disacharide linked murein units, tetrapeptide corsslinked tetrapeptide (A2pm->D-ala) (middle of chain)  (cytosol)

252. murein D,D-carboxypeptidase (murein5px4px4p) (periplasm), EC 3.4.16.4
   H2O + three disacharide linked murein units (pentapeptide crosslinked tetrapeptide (A2pm->D-ala) tetrapeptide corsslinked tetrapeptide (A2pm->D-ala)) (middle of chain) ⇌ D-Alanine + three disacharide linked murein units (tetrapeptide crosslinked tetrapeptide (A2pm->D-ala) & tetrapeptide corsslinked tetrapeptide (A2pm->D-ala)) (middle of chain)  (cytosol)

253. murein D,D-carboxypeptidase (murein5p5p) (periplasm), EC 3.4.16.4
   H2O + two linked disacharide pentapeptide murein units (uncrosslinked, middle of chain) ⇌ D-Alanine + two linked disacharide pentapeptide and tetrapeptide murein units (uncrosslinked, middle of chain)  (cytosol)

254. murein D,D-carboxypeptidase (murein5p4p) (periplasm), EC 3.4.16.4
   H2O + two linked disacharide pentapeptide and tetrapeptide murein units (uncrosslinked, middle of chain) ⇌ D-Alanine + two linked disacharide tetrapeptide murein units (uncrosslinked, middle of chain)  (cytosol)

255. murein D,D-carboxypeptidase (murein5p3p) (periplasm), EC 3.4.16.4
   H2O + two linked disacharide pentapeptide and tripeptide murein units (uncrosslinked, middle of chain) ⇌ D-Alanine + two linked disacharide tetrapeptide and tripeptide murein units (uncrosslinked, middle of chain)  (cytosol)

256. murein L,D-carboxypeptidase (murein4p4p) (periplasm), EC 3.4.17.13
   H2O + two linked disacharide tetrapeptide murein units (uncrosslinked, middle of chain) ⇌ D-Alanine + two linked disacharide tetrapeptide and tripeptide murein units (uncrosslinked, middle of chain)  (cytosol)

257. murein L,D-carboxypeptidase (murein4p3p) (periplasm), EC 3.4.17.13
   H2O + two linked disacharide tetrapeptide and tripeptide murein units (uncrosslinked, middle of chain) ⇌ D-Alanine + two linked disacharide tripeptide murein units (uncrosslinked, middle of chain)  (cytosol)

258. murein D,D-endopeptidase (murein5px4p) (periplasm)
   H2O + two disacharide linked murein units, pentapeptide crosslinked tetrapeptide (A2pm->D-ala) (middle of chain) ⇌ two linked disacharide pentapeptide and tetrapeptide murein units (uncrosslinked, middle of chain)  (cytosol)

259. 5'-ribonucleotide phosphohydrolase, EC 3.1.3.5
   H2O + 5'-Ribonucleotide → Phosphate + H+ + Ribonucleoside  (cytosol)

260. Chloride:hydrogen-peroxide oxidoreductase, EC 1.11.1.10
   H2O2 + 2 Cl- + 2 RH ⇌ 2 H2O + 2 RCl  (cytosol)

261. chloride:hydrogen-peroxide oxidoreductase, EC 1.11.1.10
   H2O2 + Cl- + RH ⇌ 2 H2O + RCl  (cytosol)

262. rxn05778, EC 1.4.1.1, 1.4.1.2, 1.4.1.3, 1.4.1.4, 1.4.1.5, 1.4.1.7, 1.4.1.8, 1.4.1.9, 1.4.1.10, 1.4.1.12, 1.4.1.15, 1.4.1.19, 1.4.1.20
   NADH + NH3 + 2-Oxo acid → H2O + NAD + alpha-Amino acid  (cytosol)

263. rxn05779, EC 1.4.1.1, 1.4.1.2, 1.4.1.3, 1.4.1.4, 1.4.1.5, 1.4.1.7, 1.4.1.8, 1.4.1.9, 1.4.1.10, 1.4.1.12, 1.4.1.15, 1.4.1.19, 1.4.1.20
   NADPH + NH3 + 2-Oxo acid → H2O + NADP + alpha-Amino acid  (cytosol)

264. Acyl-CoA hydrolase, EC 3.1.2.18, 3.1.2.19, 3.1.2.20
   H2O + Acyl-CoA → CoA + Carboxylic acid + H+  (cytosol)

265. Aldehyde:NAD+ oxidoreductase, EC 1.2.1.3
   H2O + NAD + RCHO → NADH + Carboxylic acid + 2 H+  (cytosol)

266. Acyl phosphate phosphohydrolase, EC 3.6.1.7
   H2O + Acyl phosphate → Phosphate + Carboxylic acid + 2 H+  (cytosol)

267. Secondary_alcohol:NAD+ oxidoreductase, EC 1.1.1.1
   NADH + H+ + Ketone → NAD + Secondary alcohol  (cytosol)

268. Orthophosphoric-monoester phosphohydrolase (alkaline optimum), EC 3.1.3.1, 3.1.3.2
   H2O + Phosphate monoester → Phosphate + Alcohol + H+  (cytosol)

269. Dethiobiotin:sulfur sulfurtransferase, EC 2.8.1.6
   2 S-Adenosyl-L-methionine + S + Dethiobiotin → 2 L-Methionine + BIOT + 2 5'-Deoxyadenosine  (cytosol)

270. Formate acetyltransferase-glycine, EC 1.97.1.4
   S-Adenosyl-L-methionine + Dihydroflavodoxin + [Formate C-acetyltransferase]-glycine ⇌ L-Methionine + 5'-Deoxyadenosine + Flavodoxin semiquinone + [Formate C-acetyltransferase]-glycin-2-yl radical  (cytosol)

271. L-methionine:thioredoxin-disulfide S-oxidoreductase, EC 1.8.4.11, 1.8.4.13
   H2O + L-Methionine + trdox ⇌ trdrd + L-Methionine (S)-S-oxide  (cytosol)

272. cysteine synthase (Thiosulfate), EC 4.2.99.8, 2.5.1.47, 2.5.1.49
   H2S2O3 + O-Acetyl-L-serine + trdrd → Acetate + Sulfite + L-Cysteine + trdox  (cytosol)

273. peptide-L-methionine:thioredoxin-disulfide S-oxidoreductase, EC 1.8.4.11
   H2O + trdox + Peptide-L-methionine ⇌ trdrd + Peptide-L-methionine (S)-S-oxide  (cytosol)

274. 2'-Deoxyribonucleoside diphosphate:oxidized-thioredoxin, EC 1.17.4.1
   trdrd + Ribonucleoside diphosphate → H2O + 2'-Deoxyribonucleoside diphosphate + trdox  (cytosol)

275. peptide-methionine:thioredoxin-disulfide S-oxidoreductase, EC 1.8.4.12
   H2O + trdox + Peptide-L-methionine ⇌ trdrd + Peptide-L-methionine (R)-S-oxide  (cytosol)

276. 2'-Deoxyribonucleoside triphosphate:oxydized-thioredoxin, EC 1.17.4.2
   Ribonucleoside triphosphate + trdrd → H2O + 2'-Deoxyribonucleoside triphosphate + trdox  (cytosol)

277. L-Histidinal:NAD+ oxidoreductase, EC 1.1.1.23
   2 NADH + H+ + L-Histidine → H2O + 2 NAD + L-Histidinal  (cytosol)

278. 2-Lysophosphatidylcholine acylhydrolase, EC 3.1.1.5
   2 H2O + Lecithin → 2 Carboxylic acid + 2 H+ + Glycerophosphocholine  (cytosol)

279. triacylglycerol acylhydrolase, EC 3.1.1.3, 3.1.1.34, 3.1.1.79
   H2O + Triglyceride → Carboxylic acid + H+ + 1,2-Diacyl-sn-glycerol  (cytosol)

280. 1,2-Diacyl-sn-glycerol acylhydrolase, EC 3.1.1.3
   H2O + 1,2-Diacyl-sn-glycerol → Carboxylic acid + H+ + 2-Glyceride  (cytosol)

281. acyl-[acyl-carrier-protein]:NAD+ oxidoreductase, EC 1.3.1.9
   NADH + H+ + trans-2,3-Dehydroacyl-[acyl-carrier protein] → NAD + Acyl-[acyl-carrier protein]  (cytosol)

282. NADH:ubiquinone oxidoreductase, EC 1.6.5.3
   NADH + H+ + Q → NAD + QH2  (cytosol)

283. ATP:protein-L-histidine N(pi)-phosphotransferase, EC 2.7.13.1
   ADP + H+ + Protein N-pros-phosphohistidine → ATP + Protein histidine  (cytosol)

284. UDP-N-acetyl-D-glucosamine:phosphatidylinositol, EC 2.4.1.198
   UDP-N-acetylglucosamine + 1-Phosphatidyl-myo-inositol ⇌ UDP + N-Acetyl-D-glucosaminylphosphatidylinositol  (cytosol)

285. UDPgalactose:beta-D-galactosyl-1,4-N-acetyl-D-glucosaminide, EC 2.4.1.87
   UDP-galactose + beta-D-Galactosyl-1,4-N-acetyl-D-glucosaminyl-R ⇌ UDP + alpha-D-Galactosyl-1,3-beta-D-galactosyl-1,4-N-acetyl-D- glucosaminyl-R  (cytosol)

286. rxn06285, EC 2.1.1.72
   S-Adenosyl-L-methionine + DNA adenine → S-Adenosyl-homocysteine + H+ + DNA 6-methylaminopurine  (cytosol)

287. tRNA-uridine uracilmutase, EC 5.4.99.12
   tRNA uridine → tRNA pseudouridine  (cytosol)

288. alpha-L-fucoside fucohydrolase, EC 3.2.1.51
   H2O + alpha-L-Fucoside → Alcohol + L-Fucose  (cytosol)

289. rxn06394, EC 3.2.1.18
   H2O + GM3 → Neu5Ac + LacCer  (cytosol)

290. tRNA-guanine:queuine tRNA-ribosyltransferase, EC 2.4.2.29
   Base Q + tRNA guanine → H+ + Guanine + tRNA queuine  (cytosol)

291. Monoamide of a dicarboxylic acid amidohydrolase, EC 3.5.1.3
   H2O + Monoamide of a dicarboxylic acid → NH3 + Dicarboxylate  (cytosol)

292. NADH:protein-disulfide oxidoreductase, EC 1.8.1.8
   NAD + Protein dithiol → NADH + H+ + Protein disulfide  (cytosol)

293. NADPH:protein-disulfide oxidoreductase, EC 1.8.1.8
   NADP + Protein dithiol ⇌ NADPH + H+ + Protein disulfide  (cytosol)

294. UDPglucose:poly(glycerol-phosphate) alpha-D-glucosyltransferase, EC 2.4.1.52
   UDP-glucose + (Glycerophosphate)n ⇌ UDP + alpha-D-Glucosylpoly(glycerol phosphate)  (cytosol)

295. GDP-L-fucose:beta-D-galactosyl-R 2-fucosyltransferase, EC 2.4.1.69
   GDP-L-fucose + beta-D-Galactosyl-R ⇌ GDP + alpha-L-Fucosyl-1,2-beta-D-galactosyl-R  (cytosol)

296. S-(2-Hydroxyacyl)glutathione hydrolase, EC 3.1.2.6
   H2O + S-(2-Hydroxyacyl)glutathione → GSH + 2-Hydroxy carboxylate  (cytosol)

297. arsenate reductase, EC 1.20.4.1
   2 GSH + 2 H+ + Arsenate ⇌ H2O + Oxidized glutathione + Arsenite  (cytosol)

298. glutathione:NAD+ oxidoreductase, EC 1.8.1.7
   NADH + H+ + Oxidized glutathione → NAD + 2 GSH  (cytosol)

299. Aminoacyl-tRNA aminoacylhydrolase, EC 3.1.1.29
   H2O + N-Substituted aminoacyl-tRNA → H+ + tRNA + N-Substituted amino acid  (cytosol)

300. ATP:[isocitrate dehydrogenase (NADP+)] phosphotransferase, EC 2.7.11.5
   ATP + [Isocitrate dehydrogenase (NADP+)] → ADP + [Isocitrate dehydrogenase (NADP+)] phosphate  (cytosol)

301. Digalactosyl-diacylglycerol galactohydrolase, EC 3.2.1.22
   H2O + DGDG → Galactose + MGDG  (cytosol)

302. UDP-N-acetyl-D-glucosamine:N-acetyl-D-glucosaminyl diphosphodolichol, EC 2.4.1.141
   UDP-N-acetylglucosamine + N-Acetyl-D-glucosaminyldiphosphodolichol ⇌ UDP + Chitobiosyldiphosphodolichol  (cytosol)

303. rxn06760, EC 3.2.1.18
   H2O + GD1a → Neu5Ac + GM1  (cytosol)

304. D-Galactosyl-N-acetyl-D-galactosaminyl-(N-acetylneuraminyl)-D-, EC 3.2.1.23
   H2O + GM1 → Galactose + GM2  (cytosol)

305. rxn06752, EC 3.2.1.18
   H2O + GM2 → Neu5Ac + GA2  (cytosol)

306. Cyanoglycoside glucohydrolase, EC 3.2.1.21
   H2O + Cyanoglycoside → D-Glucose + Cyanohydrin  (cytosol)

307. rxn06889, EC 1.1.1.1
   cis-3-Chloro-2-propene-1-ol → 2 H+ + cis-3-Chloroallyl aldehyde  (cytosol)

308. Formyl-L-methionyl peptide amidohydrolase, EC 3.5.1.88
   H2O + Formyl-L-methionyl peptide ⇌ Formate + H+ + Methionyl peptide  (cytosol)

309. rubredoxin:superoxide oxidoreductase, EC 1.15.1.2
   2 H+ + O2- + Reduced rubredoxin ⇌ H2O2 + Oxidized rubredoxin  (cytosol)

310. N-carbamoyl-L-amino acid amidohydrolase, EC 3.5.1.87
   H2O + H+ + N-Carbamoyl-L-amino acid ⇌ CO2 + NH3 + L-Amino acid  (cytosol)

311. rxn07056, EC 3.5.1.1, 3.5.1.2, 3.5.1.3, 3.5.1.4, 3.5.1.5, 3.5.1.6, 3.5.1.12, 3.5.1.19, 3.5.1.20, 3.5.1.29, 3.5.1.30, 3.5.1.35, 3.5.1.38, 3.5.1.42, 3.5.1.43, 3.5.1.44
   H2O + Amide → NH3 + Carboxylic acid  (cytosol)

312. rxn07059, EC 3.5.3.5, 3.5.3.6, 3.5.3.9, 3.5.3.12, 3.5.3.13
   NH3 + Amide → H2O + H+ + Amidines  (cytosol)

313. alpha-D-glucuronate:N-acetyl-beta-D-galactosaminyl-(1->4)-beta-D-, EC 2.4.1.226
   UDPglucuronate + N-Acetyl-beta-D-galactosaminyl-(1->4)-beta-D- glucuronosylproteoglycan ⇌ UDP + beta-D-Glucuronosyl-(1->3)-N-acetyl-beta-D-galactosaminyl-(1->4)- beta-D-glucuronosylproteoglycan  (cytosol)

314. n-alkanal:NAD+ 2-oxidoreductase, EC 1.3.1.74
   NAD + n-Alkanal ⇌ NADH + H+ + Alk-2-enal  (cytosol)

315. n-alkanal:NADP+ 2-oxidoreductase, EC 1.3.1.74
   NADP + n-Alkanal ⇌ NADPH + H+ + Alk-2-enal  (cytosol)

316. NADH:quinone oxidoreductase, EC 1.6.5.2
   NADH + H+ + Chinone → NAD + Quinol  (cytosol)

317. rxn07846, EC 4.6.1.-
   2 GTP ⇌ 2 PPi + cdiGMP  (cytosol)

318. 3-oxoacyl-[acyl-carrier-protein] reductase (n-C12:1), EC 1.1.1.100
   NADPH + H+ + 3-oxo-cis-dodec-5-enoyl-[acyl-carrier protein] → NADP + (R)-3-hydroxy-cis-dodec-5-enoyl-[acyl-carrier protein]  (cytosol)

319. 3-oxoacyl-[acyl-carrier-protein] reductase (n-C14:1), EC 1.1.1.100
   NADPH + H+ + 3-oxo-cis-myristol-7-eoyl-[acyl-carrier protein] → NADP + (R)-3-hydroxy-cis-myristol-7-eoyl-[acyl-carrier protein]  (cytosol)

320. 3-oxoacyl-[acyl-carrier-protein] reductase (n-C16:1), EC 1.1.1.100
   NADPH + H+ + 3-oxo-cis-palm-9-eoyl-[acyl-carrier protein] → NADP + (R)-3-hydroxy-cis-palm-9-eoyl-[acyl-carrier protein]  (cytosol)

321. 3-oxoacyl-[acyl-carrier-protein] reductase (n-C18:0), EC 1.1.1.100
   NADPH + H+ + 3-Oxooctadecanoyl-[acyl-carrier protein] → NADP + R-3-Hydroxyoctadecanoyl-acyl-carrierprotein-  (cytosol)

322. 3-oxoacyl-[acyl-carrier-protein] reductase (n-C18:1), EC 1.1.1.100
   NADPH + H+ + 3-oxo-cis-vacc-11-enoyl-[acyl-carrier protein] → NADP + (R)-3-hydroxy-cis-vacc-11-enoyl-[acyl-carrier protein]  (cytosol)